Triacylglycerol Degradation TG(22:0/18:2(9Z,12Z)/18:1(9Z)) (SMP0013957, PW014821)

Organism: Arabidopsis thaliana
Category: Metabolic

Summary:
In higher plants, the primary seed storage reserve is triacylglycerol rather than carbohydrates. Thus, triacylglycerol degradation is an important pathway from which plants obtain energy for growth. First, triacylglycerol lipase, an enzyme localized to the oil body (storage vacuole) membrane, catalyzes the conversion of a triglyceride into a 1,2-diglyceride. Second, the predicted enzyme diglyceride lipase (coloured orange in the image) is theorized to catalyze the conversion of a 1,2-diglyceride iinto a 2-acylglycerol. Third, a 2-acylglycerol is spontaneously converted into a 1-monoglyceride. Fourth, acylhydrolase catalyzes the conversion of a 1-monoglyceride into glycerol. Fifth, glycerol kinase catalyzes the conversion of glycerol into glycerol 3-phosphate. Sixth, glycerol-3-phosphate dehydrogenase (coloured dark green in the image), localized to the mitochondrial inner membrane, catalyzes the conversion of glycerol 3-phosphate into glycerone phosphate.

Proteins:
glycerol kinase (NHO1, Q9M8L4); acylhydrolase (DSEL, O49523); glycerol 3-phosphate transporter (?, Z0Z000); glycerol-3-phosphate dehydrogenase (SDP6, Q9SS48); diglyceride lipase (?, Z0Z000); triacylglycerol lipase (SDP1, Q9LZA6)

Metabolites:
Adenosine diphosphate; Adenosine triphosphate; Behenic acid; DG(22:0/18:2(9Z,12Z)/0:0); Glycerol; Glycerol 3-phosphate; Glycerone phosphate; Hydrogen Ion; Linoleic acid; MG(0:0/18:2(9Z,12Z)/0:0); MG(18:2(9Z,12Z)/0:0/0:0); Oleic acid; TG(22:0/18:2(9Z,12Z)/18:1(9Z)); Water; an electron-transfer quinone; electron-transfer quinol

Reactions:
1. Water + TG(22:0/18:2(9Z,12Z)/18:1(9Z)) => Oleic acid + Hydrogen Ion + DG(22:0/18:2(9Z,12Z)/0:0); enzyme: triacylglycerol lipase (SDP1); EC 3.1.1.3
2. Water + DG(22:0/18:2(9Z,12Z)/0:0) => Hydrogen Ion + MG(0:0/18:2(9Z,12Z)/0:0) + Behenic acid; enzyme: diglyceride lipase (?); EC 3.1.1.34/3.1.1.79
3. MG(0:0/18:2(9Z,12Z)/0:0) => MG(18:2(9Z,12Z)/0:0/0:0); spontaneous
4. Water + MG(18:2(9Z,12Z)/0:0/0:0) => Glycerol + Linoleic acid + Hydrogen Ion; enzyme: acylhydrolase (DSEL); EC 3.1.1.23
5. Glycerol + Adenosine triphosphate <=> Adenosine diphosphate + Hydrogen Ion + Glycerol 3-phosphate; enzyme: glycerol kinase (NHO1); EC 2.7.1.30
6. Transport: Glycerol 3-phosphate [Cytosol] => Glycerol 3-phosphate [Mitochondrial Inner Membrane]; transporter: glycerol 3-phosphate transporter (?)
7. Glycerol 3-phosphate + an electron-transfer quinone => Glycerone phosphate + electron-transfer quinol; enzyme: glycerol-3-phosphate dehydrogenase (SDP6); EC 1.1.5.3

Linked pathways:
diacylglycerol and triacylglycerol biosynthesis via TG(22:0/18:2(9Z,12Z)/18:1(9Z))

References:
PMID 22303259, PMID 21477884, PMID 14756771, PMID 12586344